One subsystem of album_for_community (mishakula-group/Dechloromonas_agitata_GSM), a genome-scale metabolic model of an organism or community that the file does not name: 20 reactions and 24 genes.
The model file names no subsystems; reactions are grouped by the subsystem or pathway that their identifiers have in BiGG, VMH, KEGG or MetaCyc, so a group may be only a fragment of its pathway.

reaction | equation | compartment | EC | gene rule | PMID
ITP:oxaloacetate carboxy-lyase (transphosphorylating) | Oxaloacetate-c + ITP-c ⇌ CO2-e + Phosphoenolpyruvate-c + IDP-c | cytosol | 4.1.1.32 | Malb_1095 | -
2-Phospho-D-glycerate hydro-lyase | 2-Phospho-D-glycerate-c ⇌ H2O-e + Phosphoenolpyruvate-c | cytosol | 4.2.1.11 | Malb_3778 or Malb_4050 | -
Acetaldehyde:NAD+ oxidoreductase | H2O-e + NAD-c + Acetaldehyde-c → 2 H-e + NADH-c + Acetate-e | cytosol | 1.2.1.3, 1.2.1.5 | Malb_3718 | -
Acetate:CoA ligase (AMP-forming) | ATP-c + CoA-c + Acetate-e → PPi-e + H-e + Acetyl-CoA-c + AMP-c | cytosol | 6.2.1.1 | Malb_537 | -
acetyl-CoA:enzyme N6-(dihydrolipoyl)lysine S-acetyltransferase | Acetyl-CoA-c + Dihydrolipoamide-c ⇌ CoA-c + Acetyldihydrolipoamide-c | cytosol | 2.3.1.12 | Malb_2625 | -
2-(alpha-Hydroxyethyl)thiamine diphosphate:lipoamide | Lipoamide-c + 2-Hydroxyethyl-ThPP-c ⇌ TPP-c + Acetyldihydrolipoamide-c | cytosol | 1.2.4.1 | Malb_2852 | -
pyruvate:thiamin diphosphate acetaldehydetransferase | H-e + TPP-c + Pyruvate-c → 2-Hydroxyethyl-ThPP-c + CO2-e | cytosol | 1.2.4.1, 2.2.1.6, 4.1.1.1 | (Malb_1132 and Malb_1023) or Malb_2852 | -
D-Glyceraldehyde-3-phosphate:NAD+ oxidoreductase(phosphorylating) | Phosphate-e + NAD-c + Glyceraldehyde3-phosphate-c ⇌ H-e + NADH-c + 1-3-Bisphospho-D-glycerate-c | cytosol | 1.2.1.12, 1.2.1.59 | Malb_3040 | -
3-Phospho-D-glyceroyl phosphate 2,3-phosphomutase | H-e + 1-3-Bisphospho-D-glycerate-c ⇌ DPG-c | cytosol | 5.4.2.1, 5.4.2.4 | Malb_669 | -
(S)-Lactate:NAD+ oxidoreductase | NAD-c + L-Lactate-e ⇌ H-e + NADH-c + Pyruvate-c | cytosol | 1.1.1.27 | Malb_1451 or Malb_1451 | -
Ethanol:NAD+ oxidoreductase | NAD-c + Ethanol-c ⇌ H-e + NADH-c + Acetaldehyde-c | cytosol | 1.1.1.1, 1.1.1.71 | Malb_1011 or Malb_1345 or Malb_1567 or Malb_1345 or Malb_1567 or Malb_1011 | -
ATP:pyruvate O2-phosphotransferase | ATP-c + Pyruvate-c → H-e + ADP-c + Phosphoenolpyruvate-c | cytosol | 2.7.1.40 | Malb_3277 | -
GTP:oxaloacetate carboxy-lyase (transphosphorylating) | GTP-c + Oxaloacetate-c → CO2-e + GDP-c + Phosphoenolpyruvate-c | cytosol | 4.1.1.32 | Malb_1095 | -
D-Glyceraldehyde-3-phosphate ketol-isomerase | Glyceraldehyde3-phosphate-c ⇌ Glycerone-phosphate-c | cytosol | 5.3.1.1 | Malb_1593 | -
ATP:D-glucose 6-phosphotransferase | ATP-c + beta-D-Glucose-c → H-e + ADP-c + beta-D-Glucose-6-phosphate-c | cytosol | 2.7.1.1, 2.7.1.2 | Malb_1495 | -
beta-D-Glucose 6-phosphate ketol-isomerase | beta-D-Glucose-6-phosphate-c ⇌ D-fructose-6-phosphate-c | cytosol | 5.3.1.9 | Malb_519 or Malb_2745 | -
alpha-D-Glucose 6-phosphate ketol-isomerase | D-glucose-6-phosphate-c ⇌ beta-D-Glucose-6-phosphate-c | cytosol | 5.1.3.15, 5.3.1.9 | Malb_2745 or Malb_519 | -
2-Phospho-D-glycerate 2,3-phosphomutase | 2-Phospho-D-glycerate-c ⇌ 3-Phosphoglycerate-c | cytosol | 5.4.2.1, 5.4.2.11, 5.4.2.12 | Malb_301 or Malb_1860 | -
ATP:3-phospho-D-glycerate 1-phosphotransferase | ATP-c + 3-Phosphoglycerate-c → ADP-c + 1-3-Bisphospho-D-glycerate-c | cytosol | 2.7.2.3 | Malb_1631 | -
alpha-D-Glucose 1-phosphate 1,6-phosphomutase | Glucose-1-phosphate-c ⇌ D-glucose-6-phosphate-c | cytosol | 5.4.2.2, 5.4.2.5 | Malb_1258 or Malb_669 | -

Subsystem: Glycolysis / Gluconeogenesis